THIAZOLE-SYN-GS1 in an organism or community that the file does not name
Subsystem of MAGs_co_1366 (ParkinsonLab/ChickenGIT_modeling), a genome-scale metabolic model of an organism or community that the file does not name. It holds 3 reactions and 2 genes.

1. 1-Deoxy-D-xylulose-5-phosphate pyruvate-lyase (carboxylating), EC 2.2.1.7, 4.1.3.37
   H+ + Pyruvate + Glyceraldehyde3-phosphate => CO2 + 1-deoxy-D-xylulose5-phosphate  (cytosol)
   Genes: MAGs_co_1366_fna139_1220_2953
   KEGG R05636; MetaNetX MNXR97831

2. RXN-9787, EC 2.8.1.7
   L-Cysteine + a [ThiI sulfur-carrier protein]-L-cysteine => L-Alanine + a ThiI persulfide  (cytosol)
   Genes: MAGs_co_1366_fna30_9020_10228

3. RXN-9788, EC 2.8.1.7
   2 Reducedferredoxin + a ThiI persulfide + Adenylated-ThiS-Proteins => AMP + 2 Oxidizedferredoxin + a [ThiI sulfur-carrier protein]-L-cysteine + C-terminal Gly-NH-CH(2)-C(O)SH residue  (cytosol)
   Genes: MAGs_co_1366_fna30_9020_10228

Genes: MAGs_co_1366_fna139_1220_2953, MAGs_co_1366_fna30_9020_10228